EMBL GEMs Staphylococcus warneri SG1: Reactions with no subsystem
Organism: Staphylococcus warneri SG1
6 reactions and 4 genes.

1. NAD(P)H-flavin oxidoreductase, EC 1.5.1.39
   Reduced FMN + NADP+ => FMN + H+ + NADPH  (cytosol)
   Genes: WP_015365345.1

2. Hydroxymethylglutaryl CoA synthase (ir), EC 2.3.3.10
   Acetoacetyl-CoA + Acetyl-CoA + H2O => CoA + H+ + Hydroxymethylglutaryl CoA  (cytosol)
   Genes: WP_015364680.1

3. Hydroxymethylglutaryl CoA reductase (ir), EC 1.1.1.34
   2 H+ + 2 NADPH + Hydroxymethylglutaryl CoA => CoA + 2 NADP+ + R Mevalonate  (cytosol)
   Genes: WP_015364681.1

4. IMP cyclohydrolase, EC 3.5.4.10
   5-Formamido-1-(5-phospho-D-ribosyl)imidazole-4-carboxamide => H2O + IMP  (cytosol)

5. Acetohydroxy acid isomeroreductase, EC 1.1.1.86
   (S)-2-Acetolactate + H+ + NADPH => (R)-2,3-Dihydroxy-3-methylbutanoate + NADP+  (cytosol)
   Genes: ilvC

6. Biomass reaction
   0.000215957 10-Formyltetrahydrofolate + 0.497466 L-Alanine + 0.000215957 S-Adenosyl-L-methionine + 0.286451 L-Arginine + 0.233442 L-Asparagine + 0.233442 L-Aspartate + 52.4155 ATP + 0.00504062 Calcium + 0.00504062 Chloride + 0.000557809 CoA + 9.68419e-05 Co2+ + 0.129292 CTP + 0.000686609 Cu2+ + 0.0886878 L-Cysteine + 0.0253397 DATP + 0.0261638 DCTP + 0.0261638 DGTP + 0.0253397 DTTP + 0.000215957 FAD + 0.00650293 Fe2+ + 0.00756142 Fe3+ + 0.254849 L-Glutamine + 0.254849 L-Glutamate + 0.59329 Glycine + 0.208303 GTP + 47.0666 H2O + 0.0917461 L-Histidine + 0.281354 L-Isoleucine + 0.189029 Potassium + 0.436303 L-Leucine + 0.332324 L-Lysine + 0.148832 L-Methionine + 0.00840103 Magnesium + 0.000215957 5,10-Methylenetetrahydrofolate + 0.000669178 Mn2+ + 9.68419e-05 Menaquinol 8 + 0.00177318 NAD+ + 0.000432883 NADP+ + 0.179414 L-Phenylalanine + 0.214074 L-Proline + 0.000215957 Pyridoxal 5'-phosphate + 0.000215957 Riboflavin + 0.208977 L-Serine + 0.004201 Sulfate + 0.000215957 5,6,7,8-Tetrahydrofolate + 0.000215957 Thiamine diphosphate + 0.245675 L-Threonine + 0.0550478 L-Tryptophan + 0.133541 L-Tyrosine + 0.0968419 Undecaprenyl-diphospho-N-acetylmuramoyl-(N-acetylglucosamine)-L-ala-D-glu-meso-2,6-diaminopimeloyl-D-ala-D-ala + 0.139553 UTP + 0.409798 L-Valine + 0.000330231 Zinc => 52.2462 ADP + 52.2462 H+ + 52.242 Phosphate + 0.749462 Diphosphate  (cytosol)

Genes: WP_015365345.1, WP_015364681.1, WP_015364680.1, ilvC